A KEGG organism pathway
Organism: Burkholderia pseudomallei MSHR520 (Prokaryotes > Bacteria > Betaproteobacteria > Burkholderia)
Projected from a reference pathway through KEGG orthologs, so not all of it need apply to this organism.

## Reactions
  Cholesterol => Cholest-4-en-3-one. Cholesterol + Oxygen <=> Cholest-4-en-3-one + Hydrogen peroxide (R01459, EC 1.1.3.6). Catalysed by cholesterol oxidase: BBX_4921.
  3-[(3aS,4S,5R,7aS)-5-Hydroxy-7a-methyl-1-oxooctahydro-1H-inden-4-yl]-3-oxopropanoyl-CoA => Acetyl-CoA + (3aS,4S,5R,7aS)-5-Hydroxy-7a-methyl-1-oxooctahydro-1H-indene-4-carboxyl-CoA. 3-[(3aS,4S,5R,7aS)-5-Hydroxy-7a-methyl-1-oxooctahydro-1H-inden-4-yl]-3-oxopropanoyl-CoA + CoA <=> (3aS,4S,5R,7aS)-5-Hydroxy-7a-methyl-1-oxooctahydro-1H-indene-4-carboxyl-CoA + Acetyl-CoA (R13479, EC 2.3.1.16). Catalysed by acetyl-CoA acyltransferase: BBX_1906, BBX_3301.
  9-Carboxy-6-methyl-3,7-dioxononanoyl-CoA => Acetyl-CoA + 7-Carboxy-4-methyl-5-oxoheptanoyl-CoA. 9-Carboxy-6-methyl-3,7-dioxononanoyl-CoA + CoA <=> 7-Carboxy-4-methyl-5-oxoheptanoyl-CoA + Acetyl-CoA (R13483, EC 2.3.1.16). Catalysed by acetyl-CoA acyltransferase: BBX_1906, BBX_3301.
  (25R)-3-Oxocholest-4-en-26-oyl-CoA <=> (25S)-3-Oxocholest-4-en-26-oyl-CoA (R13462, EC 5.1.99.4). Catalysed by alpha-methylacyl-CoA racemase: BBX_271.
  3,24-Dioxocholest-4-en-26-oyl-CoA => Propanoyl-CoA + 3-Oxochol-4-en-24-oyl-CoA. 3,24-Dioxocholest-4-en-26-oyl-CoA + CoA <=> 3-Oxochol-4-en-24-oyl-CoA + Propanoyl-CoA (R13467, EC 2.3.1.16). Catalysed by acetyl-CoA acyltransferase: BBX_1906, BBX_3301.
  3,22-Dioxochol-4-en-24-oyl-CoA => Acetyl-CoA + 3-Oxopregnene-20-carboxyl-CoA. 3,22-Dioxochol-4-en-24-oyl-CoA + CoA <=> 3-Oxopregnene-20-carboxyl-CoA + Acetyl-CoA (R13471, EC 2.3.1.16). Catalysed by acetyl-CoA acyltransferase: BBX_1906, BBX_3301.

The pathway described above: Steroid degradation - Burkholderia pseudomallei MSHR520
KEGG pathway bpsd00984
Class: Metabolism > Xenobiotics biodegradation and metabolism
